# Fatty acid metabolism - Pseudomonas alvandae SWRI17
KEGG pathway palv01212
Organism: Pseudomonas alvandae SWRI17 (Prokaryotes > Bacteria > other Gammaproteobacteria > Pseudomonas)
Genes are placed on KEGG's reference pathway by orthology. The organism may not use every step.
Class: Pathway map

## Fatty acid biosynthesis, elongation (module M00083, complete in this genome)
1) Acetyl-[acyl-carrier protein] + Malonyl-[acyl-carrier protein] => Acetoacetyl-[acp]. Acetyl-[acyl-carrier protein] + Malonyl-[acyl-carrier protein] <=> Acetoacetyl-[acp] + CO2 + Acyl-carrier protein (R04355, EC 2.3.1.179, 2.3.1.41). Catalysed by 3-oxoacyl-[acyl-carrier-protein] synthase I: KSS97_03290, fabB (KSS97_08690), KSS97_15085; 3-oxoacyl-[acyl-carrier-protein] synthase II: KSS97_03275, fabF (KSS97_09055), fabF (KSS97_16580), KSS97_17820.
2) Acetoacetyl-[acp] => (3R)-3-Hydroxybutanoyl-[acyl-carrier protein]. (3R)-3-Hydroxybutanoyl-[acyl-carrier protein] + NADP+ <=> Acetoacetyl-[acp] + NADPH + H+ (R04533, EC 1.1.1.100). Catalysed by 3-oxoacyl-[acyl-carrier protein] reductase: KSS97_02310, fabG (KSS97_03280), KSS97_04395, KSS97_07375, fabG (KSS97_09045), KSS97_09435, KSS97_15150, KSS97_17950, KSS97_18130.
3) (3R)-3-Hydroxybutanoyl-[acyl-carrier protein] => But-2-enoyl-[acyl-carrier protein]. (3R)-3-Hydroxybutanoyl-[acyl-carrier protein] <=> But-2-enoyl-[acyl-carrier protein] + H2O (R04428, EC 4.2.1.59). Catalysed by 3-hydroxyacyl-[acyl-carrier protein] dehydratase / trans-2-decenoyl-[acyl-carrier protein] isomerase: fabA (KSS97_08695); 3-hydroxyacyl-[acyl-carrier-protein] dehydratase: fabZ (KSS97_23225).
4) But-2-enoyl-[acyl-carrier protein] => Butyryl-[acp]. Butyryl-[acp] + NAD+ <=> But-2-enoyl-[acyl-carrier protein] + NADH + H+ (R04429, EC 1.3.1.9). Catalysed by enoyl-[acyl-carrier protein] reductase I: KSS97_12320. Alternatively: Butyryl-[acp] + NADP+ <=> But-2-enoyl-[acyl-carrier protein] + NADPH + H+ (R04430, EC 1.3.1.10). Catalysed by enoyl-[acyl-carrier protein] reductase I: KSS97_12320.
5) Butyryl-[acp] + Malonyl-[acyl-carrier protein] => 3-Oxohexanoyl-[acp]. Butyryl-[acp] + Malonyl-[acyl-carrier protein] <=> 3-Oxohexanoyl-[acp] + CO2 + Acyl-carrier protein (R04952, EC 2.3.1.179, 2.3.1.41). Catalysed by 3-oxoacyl-[acyl-carrier-protein] synthase I: KSS97_03290, fabB, KSS97_15085; 3-oxoacyl-[acyl-carrier-protein] synthase II: KSS97_03275, fabF, KSS97_17820.
6) 3-Oxohexanoyl-[acp] => (3R)-3-Hydroxyhexanoyl-[acyl-carrier protein]. (3R)-3-Hydroxyhexanoyl-[acyl-carrier protein] + NADP+ <=> 3-Oxohexanoyl-[acp] + NADPH + H+ (R04953, EC 1.1.1.100). Catalysed by 3-oxoacyl-[acyl-carrier protein] reductase: KSS97_02310, fabG, KSS97_04395, KSS97_07375, KSS97_09435, KSS97_15150, KSS97_17950, KSS97_18130.
7) (3R)-3-Hydroxyhexanoyl-[acyl-carrier protein] => trans-Hex-2-enoyl-[acp]. (3R)-3-Hydroxyhexanoyl-[acyl-carrier protein] <=> trans-Hex-2-enoyl-[acp] + H2O (R04954, EC 4.2.1.59). Catalysed by 3-hydroxyacyl-[acyl-carrier protein] dehydratase / trans-2-decenoyl-[acyl-carrier protein] isomerase: fabA; 3-hydroxyacyl-[acyl-carrier-protein] dehydratase: fabZ.
8) trans-Hex-2-enoyl-[acp] => Hexanoyl-[acp]. Hexanoyl-[acp] + NAD+ <=> trans-Hex-2-enoyl-[acp] + NADH + H+ (R04955, EC 1.3.1.9). Catalysed by enoyl-[acyl-carrier protein] reductase I: KSS97_12320. Alternatively: Hexanoyl-[acp] + NADP+ <=> trans-Hex-2-enoyl-[acp] + NADPH + H+ (R04956, EC 1.3.1.10). Catalysed by enoyl-[acyl-carrier protein] reductase I: KSS97_12320.
9) Hexanoyl-[acp] + Malonyl-[acyl-carrier protein] => 3-Oxooctanoyl-[acp]. Hexanoyl-[acp] + Malonyl-[acyl-carrier protein] <=> 3-Oxooctanoyl-[acp] + CO2 + Acyl-carrier protein (R04957, EC 2.3.1.179, 2.3.1.41). Catalysed by 3-oxoacyl-[acyl-carrier-protein] synthase I: KSS97_03290, fabB, KSS97_15085; 3-oxoacyl-[acyl-carrier-protein] synthase II: KSS97_03275, fabF, KSS97_17820.
10) 3-Oxooctanoyl-[acp] => (3R)-3-Hydroxyoctanoyl-[acyl-carrier protein]. (3R)-3-Hydroxyoctanoyl-[acyl-carrier protein] + NADP+ <=> 3-Oxooctanoyl-[acp] + NADPH + H+ (R04536, EC 1.1.1.100). Catalysed by 3-oxoacyl-[acyl-carrier protein] reductase: KSS97_02310, fabG, KSS97_04395, KSS97_07375, KSS97_09435, KSS97_15150, KSS97_17950, KSS97_18130.
11) (3R)-3-Hydroxyoctanoyl-[acyl-carrier protein] => trans-Oct-2-enoyl-[acp]. (3R)-3-Hydroxyoctanoyl-[acyl-carrier protein] <=> trans-Oct-2-enoyl-[acp] + H2O (R04537, EC 4.2.1.59). Catalysed by 3-hydroxyacyl-[acyl-carrier protein] dehydratase / trans-2-decenoyl-[acyl-carrier protein] isomerase: fabA; 3-hydroxyacyl-[acyl-carrier-protein] dehydratase: fabZ.
12) trans-Oct-2-enoyl-[acp] => Octanoyl-[acp]. Octanoyl-[acp] + NAD+ <=> trans-Oct-2-enoyl-[acp] + NADH + H+ (R04958, EC 1.3.1.9). Catalysed by enoyl-[acyl-carrier protein] reductase I: KSS97_12320. Alternatively: Octanoyl-[acp] + NADP+ <=> trans-Oct-2-enoyl-[acp] + NADPH + H+ (R04959, EC 1.3.1.10). Catalysed by enoyl-[acyl-carrier protein] reductase I: KSS97_12320.
13) Octanoyl-[acp] + Malonyl-[acyl-carrier protein] => 3-Oxodecanoyl-[acp]. Octanoyl-[acp] + Malonyl-[acyl-carrier protein] <=> 3-Oxodecanoyl-[acp] + CO2 + Acyl-carrier protein (R04960, EC 2.3.1.179, 2.3.1.41). Catalysed by 3-oxoacyl-[acyl-carrier-protein] synthase I: KSS97_03290, fabB, KSS97_15085; 3-oxoacyl-[acyl-carrier-protein] synthase II: KSS97_03275, fabF, KSS97_17820.
14) 3-Oxodecanoyl-[acp] => (3R)-3-Hydroxydecanoyl-[acyl-carrier protein]. (3R)-3-Hydroxydecanoyl-[acyl-carrier protein] + NADP+ <=> 3-Oxodecanoyl-[acp] + NADPH (R04534, EC 1.1.1.100). Catalysed by 3-oxoacyl-[acyl-carrier protein] reductase: KSS97_02310, fabG, KSS97_04395, KSS97_07375, KSS97_09435, KSS97_15150, KSS97_17950, KSS97_18130.
15) (3R)-3-Hydroxydecanoyl-[acyl-carrier protein] => trans-Dec-2-enoyl-[acp]. (3R)-3-Hydroxydecanoyl-[acyl-carrier protein] <=> trans-Dec-2-enoyl-[acp] + H2O (R04535, EC 4.2.1.59). Catalysed by 3-hydroxyacyl-[acyl-carrier protein] dehydratase / trans-2-decenoyl-[acyl-carrier protein] isomerase: fabA; 3-hydroxyacyl-[acyl-carrier-protein] dehydratase: fabZ.
16) trans-Dec-2-enoyl-[acp] => Decanoyl-[acp]. Decanoyl-[acp] + NAD+ <=> trans-Dec-2-enoyl-[acp] + NADH + H+ (R04961, EC 1.3.1.9). Catalysed by enoyl-[acyl-carrier protein] reductase I: KSS97_12320. Alternatively: Decanoyl-[acp] + NADP+ <=> trans-Dec-2-enoyl-[acp] + NADPH + H+ (R04962, EC 1.3.1.10). Catalysed by enoyl-[acyl-carrier protein] reductase I: KSS97_12320.
17) Decanoyl-[acp] + Malonyl-[acyl-carrier protein] => 3-Oxododecanoyl-[acp]. Decanoyl-[acp] + Malonyl-[acyl-carrier protein] <=> 3-Oxododecanoyl-[acp] + CO2 + Acyl-carrier protein (R04963, EC 2.3.1.179, 2.3.1.41). Catalysed by 3-oxoacyl-[acyl-carrier-protein] synthase I: KSS97_03290, fabB, KSS97_15085; 3-oxoacyl-[acyl-carrier-protein] synthase II: KSS97_03275, fabF, KSS97_17820.
18) 3-Oxododecanoyl-[acp] => (3R)-3-Hydroxydodecanoyl-[acyl-carrier protein]. (3R)-3-Hydroxydodecanoyl-[acyl-carrier protein] + NADP+ <=> 3-Oxododecanoyl-[acp] + NADPH + H+ (R04964, EC 1.1.1.100). Catalysed by 3-oxoacyl-[acyl-carrier protein] reductase: KSS97_02310, fabG, KSS97_04395, KSS97_07375, KSS97_09435, KSS97_15150, KSS97_17950, KSS97_18130.
19) (3R)-3-Hydroxydodecanoyl-[acyl-carrier protein] => trans-Dodec-2-enoyl-[acp]. (3R)-3-Hydroxydodecanoyl-[acyl-carrier protein] <=> trans-Dodec-2-enoyl-[acp] + H2O (R04965, EC 4.2.1.59). Catalysed by 3-hydroxyacyl-[acyl-carrier protein] dehydratase / trans-2-decenoyl-[acyl-carrier protein] isomerase: fabA; 3-hydroxyacyl-[acyl-carrier-protein] dehydratase: fabZ.
20) trans-Dodec-2-enoyl-[acp] => Dodecanoyl-[acyl-carrier protein]. Dodecanoyl-[acyl-carrier protein] + NAD+ <=> trans-Dodec-2-enoyl-[acp] + NADH + H+ (R04724, EC 1.3.1.9). Catalysed by enoyl-[acyl-carrier protein] reductase I: KSS97_12320. Alternatively: Dodecanoyl-[acyl-carrier protein] + NADP+ <=> trans-Dodec-2-enoyl-[acp] + NADPH + H+ (R04725, EC 1.3.1.10). Catalysed by enoyl-[acyl-carrier protein] reductase I: KSS97_12320.
21) Dodecanoyl-[acyl-carrier protein] + Malonyl-[acyl-carrier protein] => 3-Oxotetradecanoyl-[acp]. Dodecanoyl-[acyl-carrier protein] + Malonyl-[acyl-carrier protein] <=> 3-Oxotetradecanoyl-[acp] + CO2 + Acyl-carrier protein (R04726, EC 2.3.1.179, 2.3.1.41). Catalysed by 3-oxoacyl-[acyl-carrier-protein] synthase I: KSS97_03290, fabB, KSS97_15085; 3-oxoacyl-[acyl-carrier-protein] synthase II: KSS97_03275, fabF, KSS97_17820.
22) 3-Oxotetradecanoyl-[acp] => (3R)-3-Hydroxytetradecanoyl-[acyl-carrier protein]. (3R)-3-Hydroxytetradecanoyl-[acyl-carrier protein] + NADP+ <=> 3-Oxotetradecanoyl-[acp] + NADPH + H+ (R04566, EC 1.1.1.100). Catalysed by 3-oxoacyl-[acyl-carrier protein] reductase: KSS97_02310, fabG, KSS97_04395, KSS97_07375, KSS97_09435, KSS97_15150, KSS97_17950, KSS97_18130.
23) (3R)-3-Hydroxytetradecanoyl-[acyl-carrier protein] => trans-Tetradec-2-enoyl-[acp]. (3R)-3-Hydroxytetradecanoyl-[acyl-carrier protein] <=> trans-Tetradec-2-enoyl-[acp] + H2O (R04568, EC 4.2.1.59). Catalysed by 3-hydroxyacyl-[acyl-carrier protein] dehydratase / trans-2-decenoyl-[acyl-carrier protein] isomerase: fabA; 3-hydroxyacyl-[acyl-carrier-protein] dehydratase: fabZ.
24) trans-Tetradec-2-enoyl-[acp] => Tetradecanoyl-[acp]. Tetradecanoyl-[acp] + NAD+ <=> trans-Tetradec-2-enoyl-[acp] + NADH + H+ (R04966, EC 1.3.1.9). Catalysed by enoyl-[acyl-carrier protein] reductase I: KSS97_12320. Alternatively: Tetradecanoyl-[acp] + NADP+ <=> trans-Tetradec-2-enoyl-[acp] + NADPH + H+ (R04967, EC 1.3.1.10). Catalysed by enoyl-[acyl-carrier protein] reductase I: KSS97_12320.
25) Tetradecanoyl-[acp] + Malonyl-[acyl-carrier protein] => 3-Oxohexadecanoyl-[acp]. Tetradecanoyl-[acp] + Malonyl-[acyl-carrier protein] <=> 3-Oxohexadecanoyl-[acp] + CO2 + Acyl-carrier protein (R04968, EC 2.3.1.179, 2.3.1.41). Catalysed by 3-oxoacyl-[acyl-carrier-protein] synthase I: KSS97_03290, fabB, KSS97_15085; 3-oxoacyl-[acyl-carrier-protein] synthase II: KSS97_03275, fabF, KSS97_17820.
26) 3-Oxohexadecanoyl-[acp] => (3R)-3-Hydroxypalmitoyl-[acyl-carrier protein]. (3R)-3-Hydroxypalmitoyl-[acyl-carrier protein] + NADP+ <=> 3-Oxohexadecanoyl-[acp] + NADPH + H+ (R04543, EC 1.1.1.100). Catalysed by 3-oxoacyl-[acyl-carrier protein] reductase: KSS97_02310, fabG, KSS97_04395, KSS97_07375, KSS97_09435, KSS97_15150, KSS97_17950, KSS97_18130.
27) (3R)-3-Hydroxypalmitoyl-[acyl-carrier protein] => trans-Hexadec-2-enoyl-[acp]. (3R)-3-Hydroxypalmitoyl-[acyl-carrier protein] <=> trans-Hexadec-2-enoyl-[acp] + H2O (R04544, EC 4.2.1.59). Catalysed by 3-hydroxyacyl-[acyl-carrier protein] dehydratase / trans-2-decenoyl-[acyl-carrier protein] isomerase: fabA; 3-hydroxyacyl-[acyl-carrier-protein] dehydratase: fabZ.
28) trans-Hexadec-2-enoyl-[acp] => Hexadecanoyl-[acp]. Hexadecanoyl-[acp] + NAD+ <=> trans-Hexadec-2-enoyl-[acp] + NADH + H+ (R04969, EC 1.3.1.9). Catalysed by enoyl-[acyl-carrier protein] reductase I: KSS97_12320. Alternatively: Hexadecanoyl-[acp] + NADP+ <=> trans-Hexadec-2-enoyl-[acp] + NADPH + H+ (R04970, EC 1.3.1.10). Catalysed by enoyl-[acyl-carrier protein] reductase I: KSS97_12320.

## beta-Oxidation (module M00087, complete in this genome)
1) Palmitoyl-CoA => trans-Hexadec-2-enoyl-CoA. Palmitoyl-CoA + FAD <=> trans-Hexadec-2-enoyl-CoA + FADH2 (R01279, EC 1.3.8.7, 1.3.8.8, 1.3.99.-). Catalysed by acyl-CoA dehydrogenase: KSS97_10725; long-chain-acyl-CoA dehydrogenase: KSS97_06000; acyl-CoA dehydrogenase: KSS97_08905.
2) trans-Hexadec-2-enoyl-CoA <=> (S)-3-Hydroxyhexadecanoyl-CoA. (S)-3-Hydroxyhexadecanoyl-CoA <=> trans-Hexadec-2-enoyl-CoA + H2O (R04738, EC 4.2.1.17). Catalysed by enoyl-CoA hydratase: KSS97_14835; 3-hydroxyacyl-CoA dehydrogenase / enoyl-CoA hydratase / 3-hydroxybutyryl-CoA epimerase: KSS97_09280; 3-hydroxyacyl-CoA dehydrogenase / enoyl-CoA hydratase / 3-hydroxybutyryl-CoA epimerase / enoyl-CoA isomerase: fadB (KSS97_10035).
3) (S)-3-Hydroxyhexadecanoyl-CoA <=> 3-Oxopalmitoyl-CoA. (S)-3-Hydroxyhexadecanoyl-CoA + NAD+ <=> 3-Oxopalmitoyl-CoA + NADH + H+ (R04737, EC 1.1.1.35). Catalysed by 3-hydroxyacyl-CoA dehydrogenase / enoyl-CoA hydratase / 3-hydroxybutyryl-CoA epimerase: KSS97_09280; 3-hydroxyacyl-CoA dehydrogenase / enoyl-CoA hydratase / 3-hydroxybutyryl-CoA epimerase / enoyl-CoA isomerase: fadB.
4) 3-Oxopalmitoyl-CoA <=> Tetradecanoyl-CoA + Acetyl-CoA. Tetradecanoyl-CoA + Acetyl-CoA <=> CoA + 3-Oxopalmitoyl-CoA (R03991, EC 2.3.1.16). Catalysed by acetyl-CoA acyltransferase: fadA (KSS97_10040), KSS97_20850.
5) Tetradecanoyl-CoA => trans-Tetradec-2-enoyl-CoA. Tetradecanoyl-CoA + FAD <=> trans-Tetradec-2-enoyl-CoA + FADH2 (R03990, EC 1.3.8.7, 1.3.8.8, 1.3.99.-). Catalysed by acyl-CoA dehydrogenase: KSS97_10725; long-chain-acyl-CoA dehydrogenase: KSS97_06000; acyl-CoA dehydrogenase: KSS97_08905.
6) trans-Tetradec-2-enoyl-CoA <=> (S)-3-Hydroxytetradecanoyl-CoA. (S)-3-Hydroxytetradecanoyl-CoA <=> trans-Tetradec-2-enoyl-CoA + H2O (R04740, EC 4.2.1.17). Catalysed by enoyl-CoA hydratase: KSS97_14835; 3-hydroxyacyl-CoA dehydrogenase / enoyl-CoA hydratase / 3-hydroxybutyryl-CoA epimerase: KSS97_09280; 3-hydroxyacyl-CoA dehydrogenase / enoyl-CoA hydratase / 3-hydroxybutyryl-CoA epimerase / enoyl-CoA isomerase: fadB.
7) (S)-3-Hydroxytetradecanoyl-CoA <=> 3-Oxotetradecanoyl-CoA. (S)-3-Hydroxytetradecanoyl-CoA + NAD+ <=> 3-Oxotetradecanoyl-CoA + NADH (R04739, EC 1.1.1.35). Catalysed by 3-hydroxyacyl-CoA dehydrogenase / enoyl-CoA hydratase / 3-hydroxybutyryl-CoA epimerase: KSS97_09280; 3-hydroxyacyl-CoA dehydrogenase / enoyl-CoA hydratase / 3-hydroxybutyryl-CoA epimerase / enoyl-CoA isomerase: fadB.
8) 3-Oxotetradecanoyl-CoA <=> Lauroyl-CoA + Acetyl-CoA. Lauroyl-CoA + Acetyl-CoA <=> CoA + 3-Oxotetradecanoyl-CoA (R03858, EC 2.3.1.16). Catalysed by acetyl-CoA acyltransferase: fadA, KSS97_20850.
9) Lauroyl-CoA => 2-trans-Dodecenoyl-CoA. Lauroyl-CoA + FAD <=> 2-trans-Dodecenoyl-CoA + FADH2 (R03857, EC 1.3.8.7, 1.3.8.8, 1.3.99.-). Catalysed by acyl-CoA dehydrogenase: KSS97_10725; long-chain-acyl-CoA dehydrogenase: KSS97_06000; acyl-CoA dehydrogenase: KSS97_08905.
10) 2-trans-Dodecenoyl-CoA <=> (S)-3-Hydroxydodecanoyl-CoA. (S)-3-Hydroxydodecanoyl-CoA <=> 2-trans-Dodecenoyl-CoA + H2O (R04170, EC 4.2.1.17). Catalysed by enoyl-CoA hydratase: KSS97_14835; 3-hydroxyacyl-CoA dehydrogenase / enoyl-CoA hydratase / 3-hydroxybutyryl-CoA epimerase: KSS97_09280; 3-hydroxyacyl-CoA dehydrogenase / enoyl-CoA hydratase / 3-hydroxybutyryl-CoA epimerase / enoyl-CoA isomerase: fadB.
11) (S)-3-Hydroxydodecanoyl-CoA <=> 3-Oxododecanoyl-CoA. (S)-3-Hydroxydodecanoyl-CoA + NAD+ <=> 3-Oxododecanoyl-CoA + NADH + H+ (R04741, EC 1.1.1.35). Catalysed by 3-hydroxyacyl-CoA dehydrogenase / enoyl-CoA hydratase / 3-hydroxybutyryl-CoA epimerase: KSS97_09280; 3-hydroxyacyl-CoA dehydrogenase / enoyl-CoA hydratase / 3-hydroxybutyryl-CoA epimerase / enoyl-CoA isomerase: fadB.
12) 3-Oxododecanoyl-CoA <=> Decanoyl-CoA + Acetyl-CoA. Decanoyl-CoA + Acetyl-CoA <=> CoA + 3-Oxododecanoyl-CoA (R04742, EC 2.3.1.16). Catalysed by acetyl-CoA acyltransferase: fadA, KSS97_20850.
13) Decanoyl-CoA => trans-Dec-2-enoyl-CoA. Decanoyl-CoA + FAD <=> trans-Dec-2-enoyl-CoA + FADH2 (R04754, EC 1.3.8.7, 1.3.8.8, 1.3.99.-). Catalysed by acyl-CoA dehydrogenase: KSS97_10725; long-chain-acyl-CoA dehydrogenase: KSS97_06000; acyl-CoA dehydrogenase: KSS97_08905.
14) trans-Dec-2-enoyl-CoA <=> (S)-Hydroxydecanoyl-CoA. (S)-Hydroxydecanoyl-CoA <=> trans-Dec-2-enoyl-CoA + H2O (R04744, EC 4.2.1.17). Catalysed by enoyl-CoA hydratase: KSS97_14835; 3-hydroxyacyl-CoA dehydrogenase / enoyl-CoA hydratase / 3-hydroxybutyryl-CoA epimerase: KSS97_09280; 3-hydroxyacyl-CoA dehydrogenase / enoyl-CoA hydratase / 3-hydroxybutyryl-CoA epimerase / enoyl-CoA isomerase: fadB.
15) (S)-Hydroxydecanoyl-CoA <=> 3-Oxodecanoyl-CoA. Reaction R04743. No gene is listed for this step.
16) 3-Oxodecanoyl-CoA <=> Octanoyl-CoA + Acetyl-CoA. Octanoyl-CoA + Acetyl-CoA <=> CoA + 3-Oxodecanoyl-CoA (R03778, EC 2.3.1.16). Catalysed by acetyl-CoA acyltransferase: fadA, KSS97_20850.
17) Octanoyl-CoA => trans-Oct-2-enoyl-CoA. Octanoyl-CoA + FAD <=> trans-Oct-2-enoyl-CoA + FADH2 (R03777, EC 1.3.8.7, 1.3.8.8, 1.3.99.-). Catalysed by acyl-CoA dehydrogenase: KSS97_10725; long-chain-acyl-CoA dehydrogenase: KSS97_06000; acyl-CoA dehydrogenase: KSS97_08905.
18) trans-Oct-2-enoyl-CoA <=> (S)-3-Hydroxyoctanoyl-CoA. (S)-3-Hydroxyoctanoyl-CoA <=> trans-Oct-2-enoyl-CoA + H2O (R04746, EC 4.2.1.17). Catalysed by enoyl-CoA hydratase: KSS97_14835; 3-hydroxyacyl-CoA dehydrogenase / enoyl-CoA hydratase / 3-hydroxybutyryl-CoA epimerase: KSS97_09280; 3-hydroxyacyl-CoA dehydrogenase / enoyl-CoA hydratase / 3-hydroxybutyryl-CoA epimerase / enoyl-CoA isomerase: fadB.
19) (S)-3-Hydroxyoctanoyl-CoA <=> 3-Oxooctanoyl-CoA. (S)-3-Hydroxyoctanoyl-CoA + NAD+ <=> 3-Oxooctanoyl-CoA + NADH + H+ (R04745, EC 1.1.1.35). Catalysed by 3-hydroxyacyl-CoA dehydrogenase / enoyl-CoA hydratase / 3-hydroxybutyryl-CoA epimerase: KSS97_09280; 3-hydroxyacyl-CoA dehydrogenase / enoyl-CoA hydratase / 3-hydroxybutyryl-CoA epimerase / enoyl-CoA isomerase: fadB.
20) 3-Oxooctanoyl-CoA <=> Hexanoyl-CoA + Acetyl-CoA. Hexanoyl-CoA + Acetyl-CoA <=> CoA + 3-Oxooctanoyl-CoA (R04747, EC 2.3.1.16). Catalysed by acetyl-CoA acyltransferase: fadA, KSS97_20850.
21) Hexanoyl-CoA => trans-Hex-2-enoyl-CoA. Hexanoyl-CoA + FAD <=> trans-Hex-2-enoyl-CoA + FADH2 (R04751, EC 1.3.8.1, 1.3.8.7, 1.3.8.8, 1.3.99.-). Catalysed by butyryl-CoA dehydrogenase: KSS97_14830; acyl-CoA dehydrogenase: KSS97_10725; long-chain-acyl-CoA dehydrogenase: KSS97_06000; acyl-CoA dehydrogenase: KSS97_08905.
22) trans-Hex-2-enoyl-CoA <=> (S)-Hydroxyhexanoyl-CoA. (S)-Hydroxyhexanoyl-CoA <=> trans-Hex-2-enoyl-CoA + H2O (R04749, EC 4.2.1.17). Catalysed by enoyl-CoA hydratase: KSS97_14835; 3-hydroxyacyl-CoA dehydrogenase / enoyl-CoA hydratase / 3-hydroxybutyryl-CoA epimerase: KSS97_09280; 3-hydroxyacyl-CoA dehydrogenase / enoyl-CoA hydratase / 3-hydroxybutyryl-CoA epimerase / enoyl-CoA isomerase: fadB.
23) (S)-Hydroxyhexanoyl-CoA <=> 3-Oxohexanoyl-CoA. (S)-Hydroxyhexanoyl-CoA + NAD+ <=> 3-Oxohexanoyl-CoA + NADH + H+ (R04748, EC 1.1.1.35). Catalysed by 3-hydroxyacyl-CoA dehydrogenase / enoyl-CoA hydratase / 3-hydroxybutyryl-CoA epimerase: KSS97_09280; 3-hydroxyacyl-CoA dehydrogenase / enoyl-CoA hydratase / 3-hydroxybutyryl-CoA epimerase / enoyl-CoA isomerase: fadB.
24) 3-Oxohexanoyl-CoA <=> Butanoyl-CoA + Acetyl-CoA. Acetyl-CoA + Butanoyl-CoA <=> CoA + 3-Oxohexanoyl-CoA (R01177, EC 2.3.1.16, 2.3.1.9). Catalysed by acetyl-CoA C-acetyltransferase: KSS97_04400, KSS97_09275, KSS97_10970, KSS97_14825; acetyl-CoA acyltransferase: fadA, KSS97_20850.
25) Butanoyl-CoA <=> Crotonoyl-CoA. Butanoyl-CoA + FAD <=> FADH2 + Crotonoyl-CoA (R01175, EC 1.3.8.1, 1.3.8.7, 1.3.99.-). Catalysed by butyryl-CoA dehydrogenase: KSS97_14830; acyl-CoA dehydrogenase: KSS97_10725; acyl-CoA dehydrogenase: KSS97_08905.
26) Crotonoyl-CoA <=> (S)-3-Hydroxybutanoyl-CoA. (S)-3-Hydroxybutanoyl-CoA <=> Crotonoyl-CoA + H2O (R03026, EC 4.2.1.17). Catalysed by enoyl-CoA hydratase: KSS97_14835; 3-hydroxyacyl-CoA dehydrogenase / enoyl-CoA hydratase / 3-hydroxybutyryl-CoA epimerase: KSS97_09280; 3-hydroxyacyl-CoA dehydrogenase / enoyl-CoA hydratase / 3-hydroxybutyryl-CoA epimerase / enoyl-CoA isomerase: fadB.
27) (S)-3-Hydroxybutanoyl-CoA <=> Acetoacetyl-CoA. (S)-3-Hydroxybutanoyl-CoA + NAD+ <=> Acetoacetyl-CoA + NADH + H+ (R01975, EC 1.1.1.35). Catalysed by 3-hydroxyacyl-CoA dehydrogenase / enoyl-CoA hydratase / 3-hydroxybutyryl-CoA epimerase: KSS97_09280; 3-hydroxyacyl-CoA dehydrogenase / enoyl-CoA hydratase / 3-hydroxybutyryl-CoA epimerase / enoyl-CoA isomerase: fadB.
28) Acetoacetyl-CoA <=> Acetyl-CoA. 2 Acetyl-CoA <=> CoA + Acetoacetyl-CoA (R00238, EC 2.3.1.16, 2.3.1.9). Catalysed by acetyl-CoA C-acetyltransferase: KSS97_04400, KSS97_09275, KSS97_10970, KSS97_14825; acetyl-CoA acyltransferase: fadA, KSS97_20850.

## Fatty acid biosynthesis, initiation (module M00082, complete in this genome)
1) Acetyl-CoA => Malonyl-CoA. ATP + Acetyl-CoA + HCO3- <=> ADP + Orthophosphate + Malonyl-CoA (R00742, EC 6.4.1.2). Catalysed by acetyl-CoA carboxylase, biotin carboxylase subunit: accC (KSS97_04305); acetyl-CoA carboxylase carboxyl transferase subunit alpha: KSS97_23200; acetyl-CoA carboxylase carboxyl transferase subunit beta: accD (KSS97_19800); acetyl-CoA carboxylase biotin carboxyl carrier protein: accB (KSS97_04310); acetyl-CoA/propionyl-CoA/long-chain acyl-CoA carboxylase, biotin carboxylase, biotin carboxyl carrier protein: KSS97_18165.
2) Malonyl-CoA => Malonyl-[acyl-carrier protein]. Malonyl-CoA + Acyl-carrier protein <=> CoA + Malonyl-[acyl-carrier protein] (R01626, EC 2.3.1.39). Catalysed by [acyl-carrier-protein] S-malonyltransferase: fabD (KSS97_09040).
3) From the substrate of step 1: Acetyl-CoA => Acetyl-[acyl-carrier protein]. Reaction R01624. No gene is listed for this step.
4) Acetyl-[acyl-carrier protein] + Malonyl-[acyl-carrier protein] => Acetoacetyl-[acp]. Reaction R04355 (KSS97_03290, fabB, KSS97_15085, KSS97_03275, fabF, KSS97_17820), as in step 1 of module M00083.
  Alternative to steps 3-4: Acetyl-CoA + Malonyl-[acyl-carrier protein] => Acetoacetyl-[acp]. Acetyl-CoA + Malonyl-[acyl-carrier protein] <=> Acetoacetyl-[acp] + CoA + CO2 (R10707, EC 2.3.1.180). Catalysed by 3-oxoacyl-[acyl-carrier-protein] synthase III: KSS97_21185.

## Further reactions
  Hexadecanoic acid => Palmitoyl-CoA. ATP + Hexadecanoic acid + CoA <=> AMP + Palmitoyl-CoA + Diphosphate (R01280, EC 6.2.1.3). Catalysed by long-chain-fatty-acid---CoA ligase: KSS97_14970, fadD1 (KSS97_22365), fadD2 (KSS97_22370).
  Hexadecanoyl-[acp] => 3-Oxostearoyl-[acp]. Hexadecanoyl-[acp] + Malonyl-[acyl-carrier protein] <=> 3-Oxostearoyl-[acp] + Acyl-carrier protein + CO2 (R07762, EC 2.3.1.179, 2.3.1.41). Catalysed by 3-oxoacyl-[acyl-carrier-protein] synthase I: KSS97_03290, fabB, KSS97_15085; 3-oxoacyl-[acyl-carrier-protein] synthase II: KSS97_03275, fabF, KSS97_17820.
  3-Oxostearoyl-[acp] => (3R)-3-Hydroxyoctadecanoyl-[acyl-carrier protein]. 3-Oxostearoyl-[acp] + NADPH + H+ <=> (3R)-3-Hydroxyoctadecanoyl-[acyl-carrier protein] + NADP+ (R07763, EC 1.1.1.100). Catalysed by 3-oxoacyl-[acyl-carrier protein] reductase: KSS97_02310, fabG, KSS97_04395, KSS97_07375, KSS97_09435, KSS97_15150, KSS97_17950, KSS97_18130.
  (3R)-3-Hydroxyoctadecanoyl-[acyl-carrier protein] => (2E)-Octadecenoyl-[acp]. (3R)-3-Hydroxyoctadecanoyl-[acyl-carrier protein] <=> (2E)-Octadecenoyl-[acp] + H2O (R07764, EC 2.3.1.-, 4.2.1.-). Catalysed by 3-hydroxyacyl-[acyl-carrier-protein] dehydratase: fabZ.
  (2E)-Octadecenoyl-[acp] => Octadecanoyl-[acyl-carrier protein]. (2E)-Octadecenoyl-[acp] + NADH + H+ <=> Octadecanoyl-[acyl-carrier protein] + NAD+ (R07765, EC 1.3.1.9). Catalysed by enoyl-[acyl-carrier protein] reductase I: KSS97_12320.
  Links Stearoyl-CoA and Oleoyl-CoA. Stearoyl-CoA + 2 Ferrocytochrome b5 + Oxygen + 2 H+ <=> Oleoyl-CoA + 2 Ferricytochrome b5 + 2 H2O (R02222, EC 1.14.19.1). Catalysed by stearoyl-CoA desaturase (Delta-9 desaturase): KSS97_01845.

## Modules complete in this genome
  beta-Oxidation, acyl-CoA synthesis (M00086)
  Fatty acid biosynthesis, initiation (M00082)
  Fatty acid biosynthesis, elongation (M00083)
  beta-Oxidation (M00087)

## Related pathways
  Citrate cycle (TCA cycle)
